A KEGG organism pathway
Organism: Leptospirillum ferriphilum YSK (Prokaryotes > Bacteria > Nitrospirota > Leptospirillum)
The steps and any description are KEGG's general ones. This genome's genes are matched to them by orthology.

[Reaction sequence 1]
1) D-Glucose 1-phosphate => dTDP-glucose. dTTP + D-Glucose 1-phosphate <=> Diphosphate + dTDP-glucose (R02328, EC 2.7.7.24). Catalysed by glucose-1-phosphate thymidylyltransferase: Y981_02935.
2) dTDP-glucose => dTDP-4-oxo-6-deoxy-D-glucose. dTDP-glucose <=> dTDP-4-oxo-6-deoxy-D-glucose + H2O (R06513, EC 4.2.1.46). Catalysed by dTDP-glucose 4,6-dehydratase: Y981_02930.
3) dTDP-4-oxo-6-deoxy-D-glucose <=> dTDP-4-dehydro-beta-L-rhamnose (R06514, EC 5.1.3.13). Catalysed by dTDP-4-dehydrorhamnose 3,5-epimerase: Y981_02940, Y981_09425.
4) dTDP-4-dehydro-beta-L-rhamnose => dTDP-L-rhamnose. dTDP-L-rhamnose + NADP+ <=> dTDP-4-dehydro-beta-L-rhamnose + NADPH + H+ (R02777, EC 1.1.1.133). Catalysed by dTDP-4-dehydrorhamnose reductase: Y981_07825.

[Further reactions]
* D-Glucose 1-phosphate <=> D-Glucose 6-phosphate (R08639, EC 5.4.2.2). Catalysed by phosphoglucomutase: Y981_06445; phosphomannomutase / phosphoglucomutase: Y981_04535.
* 1D-myo-Inositol 3-phosphate => myo-Inositol. 1D-myo-Inositol 3-phosphate + H2O <=> myo-Inositol + Orthophosphate (R01187, EC 3.1.3.25). Catalysed by myo-inositol-1(or 4)-monophosphatase: Y981_12750.
* D-Glucose => D-Glucose 6-phosphate. ATP + D-Glucose <=> ADP + D-Glucose 6-phosphate (R00299, EC 2.7.1.2). Catalysed by glucokinase: Y981_08215.

[Compounds on the reference map, across all species]
D-Glucose; D-Glucose 6-phosphate; D-Glucose 1-phosphate; myo-Inositol; Streptomycin; dTDP-4-dehydro-beta-L-rhamnose; 2,4,6/3,5-Pentahydroxycyclohexanone; dTDP-glucose; Streptidine 6-phosphate; Streptomycin 6-phosphate; 1-Amino-1-deoxy-scyllo-inositol; Dihydrostreptomycin 6-phosphate; 1-Amino-1-deoxy-scyllo-inositol 4-phosphate; 1-Guanidino-1-deoxy-scyllo-inositol 4-phosphate; 1D-1-Guanidino-3-amino-1,3-dideoxy-scyllo-inositol; dTDP-L-rhamnose; dTDP-L-dihydrostreptose; 1D-myo-Inositol 3-phosphate; 1-Guanidino-1-deoxy-scyllo-inositol; 1D-1-Guanidino-1-deoxy-3-dehydro-scyllo-inositol; O-(1->4)-alpha-L-Dihydrostreptosyl-streptidine 6-phosphate; NDP-N-methyl-L-glucosamine; N1-Amidinostreptamine 6-phosphate; dTDP-4-oxo-6-deoxy-D-glucose

The pathway described above: Streptomycin biosynthesis - Leptospirillum ferriphilum YSK
KEGG pathway lfp00521
Class: Metabolism > Biosynthesis of other secondary metabolites

Streptomycin is an aminocyclitol-aminoglycoside antibiotic produced by Streptomyces griseus. Streptomycin consists of aminocyclitol (streptidine), 6-deoxyhexose (streptose), and N-methyl-L-glucosamine moieties, which are formed by independent biosynthetic pathways. All of the moieties are derived from D-glucose. The streptidine moiety is synthesized via myo-inositol, which is then oxidized at C-1 and transaminated to give scyllo-inosamine. After phosphorylation, the compound is transamidinated by arginine. The same procedure is repeated at the C-3 position. The streptose moiety is made from D-glucose via a dTDP-glucose pathway. The exact biosynthetic route for the N-methyl-L-glucosamine moiety is unknown, though the biosynthetic gene cluster have been proposed.

[Modules complete in this genome]
* dTDP-L-Rha biosynthesis, Glc-1P => dTDP-L-Rha (M00793)

[Related pathways]
* Polyketide sugar unit biosynthesis
